# Inositol phosphate metabolism - Arsenophonus apicola aApi_AU
KEGG pathway aapc00562
Organism: Arsenophonus apicola aApi_AU (Prokaryotes > Bacteria > Enterobacteria > Arsenophonus)
Derived from the reference map by orthology, which does not show that the pathway is active here.
Only part of this genome's gene assignments is listed here.
Class: Metabolism > Carbohydrate metabolism

Reactions
1D-myo-Inositol 3-phosphate => myo-Inositol. 1D-myo-Inositol 3-phosphate + H2O <=> myo-Inositol + Orthophosphate (R01187, EC 3.1.3.25). Catalysed by myo-inositol-1(or 4)-monophosphatase: suhB (QG404_05810).
Inositol 1-phosphate => myo-Inositol. Inositol 1-phosphate + H2O <=> myo-Inositol + Orthophosphate (R01185, EC 3.1.3.25). Catalysed by myo-inositol-1(or 4)-monophosphatase: suhB.
Glycerone phosphate => D-Glyceraldehyde 3-phosphate. D-Glyceraldehyde 3-phosphate <=> Glycerone phosphate (R01015, EC 5.3.1.1). Catalysed by triosephosphate isomerase (TIM): tpiA (QG404_14565).
myo-Inositol 4-phosphate => myo-Inositol. myo-Inositol 4-phosphate + H2O <=> myo-Inositol + Orthophosphate (R01186, EC 3.1.3.25). Catalysed by myo-inositol-1(or 4)-monophosphatase: suhB.
